Organism: Homo sapiens
Category: Metabolic

Summary
A triglyceride (TG, triacylglycerol, TAG, or triacylglyceride) is an ester derived from glycerol and three fatty acids. Triglycerides are the main constituents of body fat in humans and other animals, as well as vegetable fat. They are also present in the blood to enable the bidirectional transference of adipose fat and blood glucose from the liver, and are a major component of human skin oils. (Wikipedia) De novo biosynthesis of triglycerides is also known as the phosphatidic acid pathway, and it is mainly associated with the liver and adipose tissue. All membrane-localized enzymes are coloured dark green in the image. First, dihydroxyacetone phosphate (or glycerone phosphate) from glycolysis is used by the cytosolic enzyme glycerol-3-phosphate dehydrogenase [NAD(+)] to synthesize sn-glycerol 3-phosphate. Second, the mitochondrial outer membrane enzyme glycerol-3-phosphate acyltransferase esterifies an acyl-group to the sn-1 position of sn-glycerol 3-phosphate to form 1-acyl-sn-glycerol 3-phosphate (lysophosphatidic acid or LPA). The next three steps are localized to the endoplasmic reticulum membrane. The enzyme 1-acyl-sn-glycerol-3-phosphate acyltransferase converts LPA into phosphatidic acid (1,2-diacyl-sn-glycerol 3-phosphate) by esterifying an acyl-group to the sn-2 position of the glycerol backbone. Next, magnesium-dependent phosphatidate phosphatase catalyzes the conversion of phosphatidic acid into diacylglycerol. Last, the enzyme diacylglycerol O-acyltransferase synthesizes triacylglycerol from diacylglycerol and a fatty acyl-CoA.

Reactions and transport
1. NADH + Dihydroxyacetone phosphate + Hydrogen Ion => NAD + Glycerol 3-phosphate; enzyme: Glycerol-3-phosphate dehydrogenase [NAD(+)], cytoplasmic (GPD1)
2. Isoheneicosanoyl-CoA + Glycerol 3-phosphate => Coenzyme A + LPA(i-21:0/0:0); enzyme: Glycerol-3-phosphate acyltransferase 1, mitochondrial (GPAM)
3. Anteisoheneicosanoyl-CoA + LPA(i-21:0/0:0) => Coenzyme A + PA(i-21:0/a-21:0); enzyme: 1-acyl-sn-glycerol-3-phosphate acyltransferase alpha (AGPAT1)
4. Water + PA(i-21:0/a-21:0) => DG(i-21:0/a-21:0/0:0) + Phosphate; enzyme: Phosphatidate phosphatase LPIN1 (LPIN1)
5. DG(i-21:0/a-21:0/0:0) + Pentadecanoyl-CoA => Coenzyme A + TG(i-21:0/a-21:0/15:0); enzyme: Diacylglycerol O-acyltransferase 1 (DGAT1)

Linked pathways
Glycolysis via Dihydroxyacetone phosphate

Proteins
Glycerol-3-phosphate acyltransferase 1, mitochondrial (GPAM, Q9HCL2); Glycerol-3-phosphate dehydrogenase [NAD(+)], cytoplasmic (GPD1, P21695); 1-acyl-sn-glycerol-3-phosphate acyltransferase alpha (AGPAT1, Q99943); Diacylglycerol O-acyltransferase 1 (DGAT1, O75907); Phosphatidate phosphatase LPIN1 (LPIN1, Q14693)

Metabolites
Anteisoheneicosanoyl-CoA; Coenzyme A; DG(i-21:0/a-21:0/0:0); Dihydroxyacetone phosphate; Glycerol 3-phosphate; Hydrogen Ion; Isoheneicosanoyl-CoA; LPA(i-21:0/0:0); NAD; NADH; PA(i-21:0/a-21:0); Pentadecanoyl-CoA; Phosphate; TG(i-21:0/a-21:0/15:0); Water

References
PMID 18238778, PMID 21873652, PMID 16214399, PMID 8944226, PMID 24549054, PMID 7772607, PMID 14702039, PMID 17974005

Pathway: De Novo Triacylglycerol Biosynthesis TG(i-21:0/a-21:0/15:0) (SMP0041176, PW042080)